One subsystem of AGORA2 Staphylococcus epidermidis NIHLM040, a genome-scale metabolic model of Staphylococcus epidermidis NIHLM040, version 2.01: 12 reactions and 12 genes.

1. 3-deoxy-D-arabino-heptulosonate 7-phosphate synthetase, EC 4.1.2.15
   D-Erythrose 4-phosphate + H2O + Phosphoenolpyruvate → 2-Dehydro-3-deoxy-D-arabino-heptonate 7-phosphate + phosphate  (cytosol)
   Genes: unknown genes and HMPREF9986_RS09070

2. 3-dehydroquinate synthase, EC 4.2.3.4
   2-Dehydro-3-deoxy-D-arabino-heptonate 7-phosphate → 3-Dehydroquinate + phosphate  (cytosol)

3. 3-dehydroquinate dehydratase, irreversible, EC 4.2.1.10
   3-Dehydroquinate → 3-Dehydroshikimate + H2O  (cytosol)
   Genes: HMPREF9986_RS04825

4. shikimate dehydrogenase, EC 1.1.1.25
   3-Dehydroshikimate + H+ + NADPH ⇌ NADP+ + Shikimate  (cytosol)
   Genes: HMPREF9986_RS09655 or WP_002468439.1

5. shikimate kinase, EC 2.7.1.71
   ATP + Shikimate → ADP + H+ + Shikimate 5-phosphate  (cytosol)
   Genes: 979208.3.395_1.peg

6. 3-phosphoshikimate 1-carboxyvinyltransferase, EC 2.5.1.19
   Phosphoenolpyruvate + Shikimate 5-phosphate ⇌ 5-O-(1-Carboxyvinyl)-3-phosphoshikimate + phosphate  (cytosol)
   Genes: 979208.3.327.peg

7. chorismate synthase, EC 4.2.3.5
   5-O-(1-Carboxyvinyl)-3-phosphoshikimate → chorismate + phosphate  (cytosol)
   Genes: 979208.3.330_9.peg

8. chorismate mutase, EC 5.4.99.5
   chorismate → Prephenate  (cytosol)
   Genes: 979208.3.580_10.peg

9. L-arogenate:2-oxoglutarate aminotransferase, EC 2.6.1.57
   L-Arogenate + Oxaloacetate ⇌ L-aspartate + Prephenate  (cytosol)
   Genes: 979208.3.1860_17.peg or 979208.3.2028_21.peg

10. prephenate dehydratase, EC 4.2.1.51
   H+ + Prephenate → CO2 + H2O + keto-phenylpyruvate  (cytosol)
   Genes: 979208.3.2008_13.peg

11. D-Phenylalanine:2-oxoglutarate aminotransferase
   2-Oxoglutarate + D-Phenylalanine ⇌ D-Glutamate + keto-phenylpyruvate  (cytosol)
   Genes: dat

12. Phenylalanine Transaminase, EC 2.6.1.1, 2.6.1.42, 2.6.1.5, 2.6.1.57, 2.6.1.58, 2.6.1.9
   2-Oxoglutarate + L-phenylalanine ⇌ L-glutamate + keto-phenylpyruvate  (cytosol)
   Genes: 979208.3.1860_17.peg or 979208.3.2028_21.peg

Subsystem: Phenylalanine metabolism